One subsystem of EMBL GEMs Campylobacter hyointestinalis subsp hyointestinalis LMG 9260, a genome-scale metabolic model of Campylobacter hyointestinalis subsp hyointestinalis LMG 9260: 86 reactions and 23 genes.
The model file names no subsystems; reactions are grouped by the subsystem or pathway that their identifiers have in BiGG, VMH, KEGG or MetaCyc, so a group may be only a fragment of its pathway.

1. 3-oxoacyl-[acyl-carrier-protein] reductase (n-C4:0), EC 1.1.1.100
   Acetoacetyl-ACP + H+ + NADPH ⇌ (3R)-3-Hydroxyacyl-[acyl-carrier protein] + NADP+  (cytosol)
   Genes: WP_082864112.1

2. 3-hydroxyacyl-[acyl-carrier-protein] dehydratase (n-C4:0), EC 4.2.1.58
   (3R)-3-Hydroxyacyl-[acyl-carrier protein] → But-2-enoyl-[acyl-carrier protein] + H2O  (cytosol)

3. Enoyl-[acyl-carrier-protein] reductase (NADH) (n-C4:0), EC 2.3.1.-
   But-2-enoyl-[acyl-carrier protein] + H+ + NADH → Butyryl-ACP (n-C4:0ACP) + NAD+  (cytosol)

4. 3-oxoacyl-[acyl-carrier-protein] synthase (n-C6:0), EC 2.3.1.86
   Butyryl-ACP (n-C4:0ACP) + H+ + Malonyl-[acyl-carrier protein] → 3-Oxohexanoyl-[acyl-carrier protein] + Acyl carrier protein + CO2  (cytosol)
   Genes: WP_034962528.1

5. 3-oxoacyl-[acyl-carrier-protein] reductase (n-C6:0), EC 2.3.1.86
   3-Oxohexanoyl-[acyl-carrier protein] + H+ + NADPH ⇌ (R)-3-Hydroxyhexanoyl-[acyl-carrier protein] + NADP+  (cytosol)
   Genes: WP_082864112.1

6. 3-hydroxyacyl-[acyl-carrier-protein] dehydratase (n-C6:0), EC 4.2.1.59
   (R)-3-Hydroxyhexanoyl-[acyl-carrier protein] → H2O + Trans-Hex-2-enoyl-[acyl-carrier protein]  (cytosol)

7. Enoyl-[acyl-carrier-protein] reductase (NADPH) (n-C6:0), EC 2.3.1.86
   H+ + NADPH + Trans-Hex-2-enoyl-[acyl-carrier protein] → Hexanoyl-ACP (n-C6:0ACP) + NADP+  (cytosol)

8. 3-oxoacyl-[acyl-carrier-protein] synthase (n-C8:0), EC 2.3.1.86
   H+ + Hexanoyl-ACP (n-C6:0ACP) + Malonyl-[acyl-carrier protein] → 3-Oxooctanoyl-[acyl-carrier protein] + Acyl carrier protein + CO2  (cytosol)
   Genes: WP_034962528.1

9. 3-oxoacyl-[acyl-carrier-protein] reductase (n-C8:0), EC 2.3.1.86
   3-Oxooctanoyl-[acyl-carrier protein] + H+ + NADPH ⇌ (R)-3-Hydroxyoctanoyl-[acyl-carrier protein] + NADP+  (cytosol)
   Genes: WP_082864112.1

10. 3-hydroxyacyl-[acyl-carrier-protein] dehydratase (n-C8:0), EC 4.2.1.59
   (R)-3-Hydroxyoctanoyl-[acyl-carrier protein] → H2O + Trans-Oct-2-enoyl-[acyl-carrier protein]  (cytosol)

11. Enoyl-[acyl-carrier-protein] reductase (NADH) (n-C8:0), EC 2.3.1.-
   H+ + NADH + Trans-Oct-2-enoyl-[acyl-carrier protein] → NAD+ + Octanoyl-ACP (n-C8:0ACP)  (cytosol)

12. 3-oxoacyl-[acyl-carrier-protein] synthase (n-C10:0), EC 2.3.1.86
   H+ + Malonyl-[acyl-carrier protein] + Octanoyl-ACP (n-C8:0ACP) → 3-Oxodecanoyl-[acyl-carrier protein] + Acyl carrier protein + CO2  (cytosol)
   Genes: WP_034962528.1

13. 3-oxoacyl-[acyl-carrier-protein] reductase (n-C10:0), EC 2.3.1.86
   3-Oxodecanoyl-[acyl-carrier protein] + H+ + NADPH ⇌ (R)-3-Hydroxydecanoyl-[acyl-carrier protein] + NADP+  (cytosol)
   Genes: WP_082864112.1

14. 3-hydroxyacyl-[acyl-carrier-protein] dehydratase (n-C10:0), EC 4.2.1.59
   (R)-3-Hydroxydecanoyl-[acyl-carrier protein] → H2O + Trans-Dec-2-enoyl-[acyl-carrier protein]  (cytosol)

15. Enoyl-[acyl-carrier-protein] reductase (NADPH) (n-C10:0), EC 2.3.1.86
   H+ + NADPH + Trans-Dec-2-enoyl-[acyl-carrier protein] → Decanoyl-ACP (n-C10:0ACP) + NADP+  (cytosol)

16. 3-oxoacyl-[acyl-carrier-protein] synthase (n-C12:0), EC 2.3.1.86
   Decanoyl-ACP (n-C10:0ACP) + H+ + Malonyl-[acyl-carrier protein] → 3-Oxododecanoyl-[acyl-carrier protein] + Acyl carrier protein + CO2  (cytosol)
   Genes: WP_034962528.1

17. 3-oxoacyl-[acyl-carrier-protein] reductase (n-C12:0), EC 2.3.1.86
   3-Oxododecanoyl-[acyl-carrier protein] + H+ + NADPH ⇌ (R)-3-Hydroxydodecanoyl-[acyl-carrier protein] + NADP+  (cytosol)
   Genes: WP_082864112.1

18. 3-hydroxyacyl-[acyl-carrier-protein] dehydratase (n-C12:0), EC 4.2.1.59
   (R)-3-Hydroxydodecanoyl-[acyl-carrier protein] → H2O + Trans-Dodec-2-enoyl-[acyl-carrier protein]  (cytosol)

19. Enoyl-[acyl-carrier-protein] reductase (NADH) (n-C12:0), EC 2.3.1.-
   H+ + NADH + Trans-Dodec-2-enoyl-[acyl-carrier protein] → Dodecanoyl-ACP (n-C12:0ACP) + NAD+  (cytosol)

20. 3-oxoacyl-[acyl-carrier-protein] synthase (n-C14:0), EC 2.3.1.86
   Dodecanoyl-ACP (n-C12:0ACP) + H+ + Malonyl-[acyl-carrier protein] → 3-Oxotetradecanoyl-[acyl-carrier protein] + Acyl carrier protein + CO2  (cytosol)
   Genes: WP_034962528.1

21. 3-oxoacyl-[acyl-carrier-protein] reductase (n-C14:0), EC 2.3.1.86
   3-Oxotetradecanoyl-[acyl-carrier protein] + H+ + NADPH ⇌ (R)-3-Hydroxytetradecanoyl-[acyl-carrier protein] + NADP+  (cytosol)
   Genes: WP_082864112.1

22. Acyl-[acyl-carrier-protein] synthetase (n-C14:0), EC 6.2.1.20
   Acyl carrier protein + ATP + Tetradecanoate (n-C14:0) → AMP + Myristoyl-ACP (n-C14:0ACP) + Diphosphate  (cytosol)

23. 3-oxoacyl-[acyl-carrier-protein] synthase (n-C16:0), EC 2.3.1.86
   H+ + Malonyl-[acyl-carrier protein] + Myristoyl-ACP (n-C14:0ACP) → 3-Oxohexadecanoyl-[acyl-carrier protein] + Acyl carrier protein + CO2  (cytosol)
   Genes: WP_034962528.1

24. 3-oxoacyl-[acyl-carrier-protein] reductase (n-C16:0), EC 2.3.1.86
   3-Oxohexadecanoyl-[acyl-carrier protein] + H+ + NADPH ⇌ R-3-hydroxypalmitoyl-[acyl-carrier protein] + NADP+  (cytosol)
   Genes: WP_082864112.1

25. 3-hydroxyacyl-[acyl-carrier-protein] dehydratase (n-C16:0), EC 4.2.1.59
   R-3-hydroxypalmitoyl-[acyl-carrier protein] → H2O + Trans-Hexadec-2-enoyl-[acyl-carrier protein]  (cytosol)

26. Enoyl-[acyl-carrier-protein] reductase (NADH) (n-C16:0), EC 1.3.1.9
   H+ + NADH + Trans-Hexadec-2-enoyl-[acyl-carrier protein] → NAD+ + Palmitoyl-ACP (n-C16:0ACP)  (cytosol)

27. 3-oxoacyl-[acyl-carrier-protein] synthase (n-C18:0), EC 2.3.1.41
   H+ + Malonyl-[acyl-carrier protein] + Palmitoyl-ACP (n-C16:0ACP) → 3-Oxooctadecanoyl-[acyl-carrier protein] + Acyl carrier protein + CO2  (cytosol)
   Genes: WP_034962528.1

28. 3-oxoacyl-[acyl-carrier-protein] reductase (n-C18:0), EC 1.1.1.100
   3-Oxooctadecanoyl-[acyl-carrier protein] + H+ + NADPH ⇌ (R)-3-Hydroxyoctadecanoyl-[acyl-carrier protein] + NADP+  (cytosol)
   Genes: WP_082864112.1

29. 3-hydroxyacyl-[acyl-carrier-protein] dehydratase (n-C18:0), EC 4.2.1.61
   (R)-3-Hydroxyoctadecanoyl-[acyl-carrier protein] → H2O + Trans-octadec-2-enoyl-[acyl-carrier protein]  (cytosol)

30. Enoyl-[acyl-carrier-protein] reductase (NADH) (n-C18:0), EC 1.3.1.9
   H+ + NADH + Trans-octadec-2-enoyl-[acyl-carrier protein] → NAD+ + Octadecanoyl-ACP (n-C18:0ACP)  (cytosol)

31. Acyl-[acyl-carrier-protein] synthetase  (n-C16:0), EC 6.2.1.20
   Acyl carrier protein + ATP + Hexadecanoate (n-C16:0) → AMP + Palmitoyl-ACP (n-C16:0ACP) + Diphosphate  (cytosol)

32. Acyl-[acyl-carrier-protein] synthetase  (n-C16:1)
   Acyl carrier protein + ATP + Hexadecenoate (n-C16:1) → AMP + Cis-hexadec-9-enoyl-[acyl-carrier protein] (n-C16:1) + Diphosphate  (cytosol)

33. 3-oxoacyl-[acyl-carrier-protein] synthase (n-C18:1), EC 2.3.1.179
   H+ + Cis-hexadec-9-enoyl-[acyl-carrier protein] (n-C16:1) + Malonyl-[acyl-carrier protein] → 3-oxo-cis-vacc-11-enoyl-[acyl-carrier protein] + Acyl carrier protein + CO2  (cytosol)
   Genes: WP_034962528.1

34. 3-oxoacyl-[acyl-carrier-protein] reductase (n-C18:1), EC 1.1.1.100
   3-oxo-cis-vacc-11-enoyl-[acyl-carrier protein] + H+ + NADPH → (R)-3-hydroxy-cis-vacc-11-enoyl-[acyl-carrier protein] + NADP+  (cytosol)
   Genes: WP_082864112.1

35. 3-hydroxyacyl-[acyl-carrier-protein] dehydratase (n-C18:1), EC 4.2.1.61
   (R)-3-hydroxy-cis-vacc-11-enoyl-[acyl-carrier protein] → H2O + Trans-3-cis-11-vacceoyl-[acyl-carrier protein]  (cytosol)

36. Enoyl-[acyl-carrier-protein] reductase (NADH) (n-C18:1), EC 1.3.1.9
   H+ + NADH + Trans-3-cis-11-vacceoyl-[acyl-carrier protein] → NAD+ + Cis-octadec-11-enoyl-[acyl-carrier protein] (n-C18:1)  (cytosol)

37. Acyl-[acyl-carrier-protein] synthetase  (n-C18:1)
   Acyl carrier protein + ATP + Octadecenoate (n-C18:1) → AMP + Cis-octadec-11-enoyl-[acyl-carrier protein] (n-C18:1) + Diphosphate  (cytosol)

38. Acyl-[acyl-carrier-protein] synthetase  (n-C12:0), EC 6.2.1.
   Acyl carrier protein + ATP + Dodecanoate (n-C12:0) → AMP + Dodecanoyl-ACP (n-C12:0ACP) + Diphosphate  (cytosol)

39. Acyl-[acyl-carrier-protein] synthetase  (n-C10:0), EC 6.2.1.20
   Acyl carrier protein + ATP + Decanoate (n-C10:0) → AMP + Decanoyl-ACP (n-C10:0ACP) + Diphosphate  (cytosol)

40. D-alanine-D-alanine ligase (reversible), EC 6.3.2.4
   2 D-Alanine + ATP ⇌ ADP + D-Alanyl-D-alanine + H+ + Phosphate  (cytosol)
   Genes: WP_059427065.1 or WP_059431835.1

41. UDP-N-acetylmuramoyl-L-alanyl-D-glutamyl-meso-2,6-diaminopimeloyl-D-alanyl-D-alanine synthetase, EC 6.3.2.10
   D-Alanyl-D-alanine + ATP + UDP-N-acetylmuramoyl-L-alanyl-D-gamma-glutamyl-meso-2,6-diaminopimelate → ADP + H+ + Phosphate + UDP-N-acetylmuramoyl-L-alanyl-D-glutamyl-meso-2,6-diaminopimeloyl-D-alanyl-D-alanine  (cytosol)
   Genes: WP_064019707.1

42. Phospho-N-acetylmuramoyl-pentapeptide-transferase (meso-2,6-diaminopimelate), EC 2.7.8.13
   Undecaprenyl phosphate + UDP-N-acetylmuramoyl-L-alanyl-D-glutamyl-meso-2,6-diaminopimeloyl-D-alanyl-D-alanine → Undecaprenyl-diphospho-N-acetylmuramoyl-L-alanyl-D-glutamyl-meso-2,6-diaminopimeloyl-D-alanyl-D-alanine + UMP  (cytosol)
   Genes: WP_034963355.1

43. UDP-N-acetylglucosamine-N-acetylmuramyl-(pentapeptide)pyrophosphoryl-undecaprenol N-acetylglucosamine transferase, EC 2.4.1.227
   UDP-N-acetyl-D-glucosamine + Undecaprenyl-diphospho-N-acetylmuramoyl-L-alanyl-D-glutamyl-meso-2,6-diaminopimeloyl-D-alanyl-D-alanine → H+ + Undecaprenyl-diphospho-N-acetylmuramoyl-(N-acetylglucosamine)-L-ala-D-glu-meso-2,6-diaminopimeloyl-D-ala-D-ala + UDP  (cytosol)
   Genes: WP_034961208.1

44. Fatty-acid-CoA ligase (decanoate transport via vectoral Co-A coupling)
   ATP [cytosol] + CoA [cytosol] + Decanoate (n-C10:0) [periplasm] + H+ [periplasm] → AMP [cytosol] + Decanoyl-CoA (n-C10:0CoA) [cytosol] + H+ [cytosol] + Diphosphate [cytosol]
   Genes: WP_034961816.1

45. Fatty-acid-CoA thioesterase (decanoate), EC 3.1.2.2
   Decanoyl-CoA (n-C10:0CoA) + H2O → CoA + Decanoate (n-C10:0) + H+  (cytosol)

46. Fatty-acid-CoA ligase (dodecanoate transport via vectoral Co-A coupling)
   ATP [cytosol] + CoA [cytosol] + Dodecanoate (n-C12:0) [periplasm] + H+ [periplasm] → AMP [cytosol] + Dodecanoyl-CoA (n-C12:0CoA) [cytosol] + H+ [cytosol] + Diphosphate [cytosol]
   Genes: WP_034961816.1

47. Fatty-acid-CoA thioesterase (dodecanoate), EC 3.1.2.2
   Dodecanoyl-CoA (n-C12:0CoA) + H2O → CoA + Dodecanoate (n-C12:0) + H+  (cytosol)

48. Fatty-acid-CoA ligase (tetradecanoate transport via vectoral Co-A coupling)
   ATP [cytosol] + CoA [cytosol] + H+ [periplasm] + Tetradecanoate (n-C14:0) [periplasm] → AMP [cytosol] + H+ [cytosol] + Diphosphate [cytosol] + Tetradecanoyl-CoA (n-C14:0CoA) [cytosol]
   Genes: WP_034961816.1

49. Fatty-acid-CoA thioesterase (tetradecanoate), EC 3.1.2.2
   H2O + Tetradecanoyl-CoA (n-C14:0CoA) → CoA + H+ + Tetradecanoate (n-C14:0)  (cytosol)
   Genes: WP_034963388.1

50. Fatty-acid-CoA ligase (tetradecenoate transport via vectoral Co-A coupling)
   ATP [cytosol] + CoA [cytosol] + H+ [periplasm] + Tetradecenoate (n-C14:1) [periplasm] → AMP [cytosol] + H+ [cytosol] + Diphosphate [cytosol] + Tetradecenoyl-CoA (n-C14:1CoA) [cytosol]
   Genes: WP_034961816.1

51. Fatty-acid-CoA thioesterase (tetradecenoate)
   H2O + Tetradecenoyl-CoA (n-C14:1CoA) → CoA + H+ + Tetradecenoate (n-C14:1)  (cytosol)

52. Fatty-acid-CoA ligase (hexadecanoate transport via vectoral Co-A coupling)
   ATP [cytosol] + CoA [cytosol] + H+ [periplasm] + Hexadecanoate (n-C16:0) [periplasm] → AMP [cytosol] + H+ [cytosol] + Palmitoyl-CoA (n-C16:0CoA) [cytosol] + Diphosphate [cytosol]
   Genes: WP_034961816.1

53. Fatty-acid-CoA thioesterase (hexadecanoate), EC 3.1.2.22
   H2O + Palmitoyl-CoA (n-C16:0CoA) → CoA + H+ + Hexadecanoate (n-C16:0)  (cytosol)
   Genes: WP_034963388.1

54. Fatty-acid-CoA ligase (hexadecenoate transport via vectoral Co-A coupling)
   ATP [cytosol] + CoA [cytosol] + H+ [periplasm] + Hexadecenoate (n-C16:1) [periplasm] → AMP [cytosol] + H+ [cytosol] + Hexadecenoyl-CoA (n-C16:1CoA) [cytosol] + Diphosphate [cytosol]
   Genes: WP_034961816.1

55. Fatty-acid-CoA thioesterase (hexadecenoate)
   H2O + Hexadecenoyl-CoA (n-C16:1CoA) → CoA + H+ + Hexadecenoate (n-C16:1)  (cytosol)
   Genes: WP_034963388.1

56. Fatty-acid-CoA ligase (octadecanoate transport via vectoral Co-A coupling)
   ATP [cytosol] + CoA [cytosol] + H+ [periplasm] + Octadecanoate (n-C18:0) [periplasm] → AMP [cytosol] + H+ [cytosol] + Diphosphate [cytosol] + Stearoyl-CoA (n-C18:0CoA) [cytosol]
   Genes: WP_034961816.1

57. Fatty-acid-CoA ligase (octadecenoate transport via vectoral Co-A coupling)
   ATP [cytosol] + CoA [cytosol] + H+ [periplasm] + Octadecenoate (n-C18:1) [periplasm] → AMP [cytosol] + H+ [cytosol] + Octadecenoyl-CoA (n-C18:1CoA) [cytosol] + Diphosphate [cytosol]
   Genes: WP_034961816.1

58. Fatty-acid-CoA thioesterase (octadecenoate)
   H2O + Octadecenoyl-CoA (n-C18:1CoA) → CoA + H+ + Octadecenoate (n-C18:1)  (cytosol)

59. Fatty-acid-CoA ligase (hexanoate transport via vectoral Co-A coupling)
   ATP [cytosol] + CoA [cytosol] + H+ [periplasm] + Hexanoate (n-C6:0) [periplasm] → AMP [cytosol] + H+ [cytosol] + Hexanoyl-CoA (n-C6:0CoA) [cytosol] + Diphosphate [cytosol]
   Genes: WP_034961816.1

60. Fatty-acid-CoA thioesterase (hexanoate)
   H2O + Hexanoyl-CoA (n-C6:0CoA) → CoA + H+ + Hexanoate (n-C6:0)  (cytosol)

61. Fatty-acid-CoA ligase (octanoate transport via vectoral Co-A coupling)
   ATP [cytosol] + CoA [cytosol] + H+ [periplasm] + Octanoate (n-C8:0) [periplasm] → AMP [cytosol] + H+ [cytosol] + Octanoyl-CoA (n-C8:0CoA) [cytosol] + Diphosphate [cytosol]
   Genes: WP_034961816.1

62. Fatty-acid-CoA thioesterase (octanoate)
   H2O + Octanoyl-CoA (n-C8:0CoA) → CoA + H+ + Octanoate (n-C8:0)  (cytosol)

63. Glucosamine-1-phosphate N-acetyltransferase, EC 2.3.1.157
   Acetyl-CoA + D-Glucosamine 1-phosphate → N-Acetyl-D-glucosamine 1-phosphate + CoA + H+  (cytosol)
   Genes: WP_034961068.1

64. UDP-N-acetylglucosamine diphosphorylase, EC 2.7.7.23
   N-Acetyl-D-glucosamine 1-phosphate + H+ + UTP → Diphosphate + UDP-N-acetyl-D-glucosamine  (cytosol)
   Genes: WP_034961068.1

65. UDP-N-acetylglucosamine 1-carboxyvinyltransferase, EC 2.5.1.7
   Phosphoenolpyruvate + UDP-N-acetyl-D-glucosamine → Phosphate + UDP-N-acetyl-3-O-(1-carboxyvinyl)-D-glucosamine  (cytosol)
   Genes: WP_034961237.1

66. UDP-N-acetylenolpyruvoylglucosamine reductase, EC 1.3.1.98
   H+ + NADPH + UDP-N-acetyl-3-O-(1-carboxyvinyl)-D-glucosamine → NADP+ + UDP-N-acetylmuramate  (cytosol)
   Genes: WP_034962561.1

67. UDP-N-acetylmuramoyl-L-alanine synthetase, EC 6.3.2.8
   L-Alanine + ATP + UDP-N-acetylmuramate → ADP + H+ + Phosphate + UDP-N-acetylmuramoyl-L-alanine  (cytosol)
   Genes: WP_034960863.1

68. UDP-N-acetylmuramoyl-L-alanyl-D-glutamate synthetase, EC 6.3.2.9
   ATP + D-Glutamate + UDP-N-acetylmuramoyl-L-alanine → ADP + H+ + Phosphate + UDP-N-acetylmuramoyl-L-alanyl-D-glutamate  (cytosol)
   Genes: WP_034963353.1

69. UDP-N-acetylmuramoyl-L-alanyl-D-glutamyl-meso-2,6-diaminopimelate synthetase, EC 6.3.2.13
   Meso-2,6-Diaminoheptanedioate + ATP + UDP-N-acetylmuramoyl-L-alanyl-D-glutamate → ADP + H+ + Phosphate + UDP-N-acetylmuramoyl-L-alanyl-D-gamma-glutamyl-meso-2,6-diaminopimelate  (cytosol)
   Genes: WP_064019582.1

70. Alpha-D-glucose cytidylyltransferase, EC 2.7.7.33
   CTP + D-Glucose 1-phosphate + H+ ⇌ Diphosphate + CDP-glucose  (cytosol)
   Genes: WP_034963011.1

71. CDP glucose 4 6 dehydratase, EC 4.2.1.45
   CDP-glucose → H2O + CDP-4-dehydro-6-deoxy-D-glucose  (cytosol)

72. CDP 4 dehydro 6 deoxyglucose reductase
   H+ + NADH + CDP-4-dehydro-6-deoxy-D-glucose → H2O + NAD+ + CDP-4-dehydro-3-6-dideoxy-D-glucose  (cytosol)

73. CDP abequose synthase
   H+ + NADH + CDP-4-dehydro-3-6-dideoxy-D-glucose → NAD+ + CDP-abequose  (cytosol)

74. Glucose-1-phosphate thymidylyltransferase, EC 2.7.7.24
   DTTP + D-Glucose 1-phosphate + H+ → DTDPglucose + Diphosphate  (cytosol)
   Genes: WP_034963011.1

75. DTDPglucose 4,6-dehydratase, EC 4.2.1.46
   DTDPglucose → DTDP-4-dehydro-6-deoxy-D-glucose + H2O  (cytosol)
   Genes: WP_082864091.1

76. DTDP-4-dehydrorhamnose 3,5-epimerase, EC 5.1.3.13
   DTDP-4-dehydro-6-deoxy-D-glucose → DTDP-4-dehydro-6-deoxy-L-mannose  (cytosol)

77. DTDP-4-dehydrorhamnose reductase, EC 1.1.1.133
   DTDP-4-dehydro-6-deoxy-L-mannose + H+ + NADPH → DTDP-L-rhamnose + NADP+  (cytosol)

78. UTP-glucose-1-phosphate uridylyltransferase (irreversible), EC 2.7.7.9
   D-Glucose 1-phosphate + H+ + UTP → Diphosphate + UDPglucose  (cytosol)
   Genes: WP_034962287.1

79. UDPglucose 6-dehydrogenase, EC 1.1.1.22
   H2O + 2 NAD+ + UDPglucose → 3 H+ + 2 NADH + UDP-D-glucuronate  (cytosol)
   Genes: WP_034962306.1

80. Glutamine-fructose-6-phosphate transaminase, EC 2.6.1.16
   D-Fructose 6-phosphate + L-Glutamine → D-Glucosamine 6-phosphate + L-Glutamate  (cytosol)
   Genes: WP_034963540.1

81. Phosphoglucosamine mutase, EC 5.4.2.10
   D-Glucosamine 1-phosphate ⇌ D-Glucosamine 6-phosphate  (cytosol)
   Genes: WP_034961723.1

82. Glutamate racemase, EC 5.1.1.3
   D-Glutamate ⇌ L-Glutamate  (cytosol)
   Genes: WP_064019668.1

83. Mannose-1-phosphate guanylyltransferase (GDP), EC 2.7.7.22
   GDP + H+ + D-Mannose 1-phosphate → GDP-D-mannose + Phosphate  (cytosol)

84. O-antigen Acetyl-Transferase
   Acetyl-CoA + Undecaprenyl diphosphate galactose-rhamnose-mannose-abequose → CoA + Undecaprenyl diphosphate galactose-rhamnose-mannose-abequose-acetyl  (cytosol)

85. Undecaprenyl-diphosphatase
   H2O + Undecaprenyl diphosphate → H+ + Phosphate + Undecaprenyl phosphate  (cytosol)
   Genes: WP_064019810.1

86. Undecaprenyl phosphate 4-amino-4-deoxy L-arabinose synthase
   Undecaprenyl phosphate + Uridine 5''-diphospho-{beta}-4-deoxy-4-amino-L-arabinose → Undecaprenyl phosphate-4-amino-4-deoxy-L-arabinose + UDP  (cytosol)

Subsystem: Cell Envelope Biosynthesis